Model Exported from COBRA Toolbox (emilpaulitz/PCM): MetaCyc:photorespiration I
Organism: an organism or community that the file does not name
3 reactions and 18 genes.

1. RuBisCO, EC 4.1.1.39
   O2, oxygen + Ribulose 1,5-bisphosphate + 3 rubisco carboxylation/oxygenation constraint → 2 H+, proton + 3-Phosphoglycerate + 2-Phosphoglycolate  (chloroplast)
   Genes: ((lcl_NC_001666.2_prot_NP_043033.1_31 or lcl_NC_050096.1_prot_XP_035820118.1_5079 or lcl_NC_050097.1_prot_XP_035821353.1_5056 or lcl_NW_023366795.1_prot_XP_035819555.1_10 or lcl_NW_023366875.1_prot_XP_035819608.1_3 or lcl_NW_023366902.1_prot_XP_035819618.1_1 or lcl_NW_023366939.1_prot_XP_035819636.1_2 or lcl_NW_023366959.1_prot_XP_035819659.1_8 or lcl_NW_023366969.1_prot_XP_035819667.1_2 or lcl_NW_023366970.1_prot_XP_035819673.1_2 or lcl_NW_023366970.1_prot_XP_035819683.1_9 or lcl_NW_023367091.1_prot_XP_035819747.1_6) and At1g67090) or ((lcl_NC_001666.2_prot_NP_043033.1_31 or lcl_NC_050096.1_prot_XP_035820118.1_5079 or lcl_NC_050097.1_prot_XP_035821353.1_5056 or lcl_NW_023366795.1_prot_XP_035819555.1_10 or lcl_NW_023366875.1_prot_XP_035819608.1_3 or lcl_NW_023366902.1_prot_XP_035819618.1_1 or lcl_NW_023366939.1_prot_XP_035819636.1_2 or lcl_NW_023366959.1_prot_XP_035819659.1_8 or lcl_NW_023366969.1_prot_XP_035819667.1_2 or lcl_NW_023366970.1_prot_XP_035819673.1_2 or lcl_NW_023366970.1_prot_XP_035819683.1_9 or lcl_NW_023367091.1_prot_XP_035819747.1_6) and At5g38410) or ((lcl_NC_001666.2_prot_NP_043033.1_31 or lcl_NC_050096.1_prot_XP_035820118.1_5079 or lcl_NC_050097.1_prot_XP_035821353.1_5056 or lcl_NW_023366795.1_prot_XP_035819555.1_10 or lcl_NW_023366875.1_prot_XP_035819608.1_3 or lcl_NW_023366902.1_prot_XP_035819618.1_1 or lcl_NW_023366939.1_prot_XP_035819636.1_2 or lcl_NW_023366959.1_prot_XP_035819659.1_8 or lcl_NW_023366969.1_prot_XP_035819667.1_2 or lcl_NW_023366970.1_prot_XP_035819673.1_2 or lcl_NW_023366970.1_prot_XP_035819683.1_9 or lcl_NW_023367091.1_prot_XP_035819747.1_6) and At5g38420) or ((lcl_NC_001666.2_prot_NP_043033.1_31 or lcl_NC_050096.1_prot_XP_035820118.1_5079 or lcl_NC_050097.1_prot_XP_035821353.1_5056 or lcl_NW_023366795.1_prot_XP_035819555.1_10 or lcl_NW_023366875.1_prot_XP_035819608.1_3 or lcl_NW_023366902.1_prot_XP_035819618.1_1 or lcl_NW_023366939.1_prot_XP_035819636.1_2 or lcl_NW_023366959.1_prot_XP_035819659.1_8 or lcl_NW_023366969.1_prot_XP_035819667.1_2 or lcl_NW_023366970.1_prot_XP_035819673.1_2 or lcl_NW_023366970.1_prot_XP_035819683.1_9 or lcl_NW_023367091.1_prot_XP_035819747.1_6) and At5g38430)

2. 2-phosphoglycolate phosphohydrolase, EC 3.1.3.18
   H2O, water + 2-Phosphoglycolate → Orthophosphate + Glycolate  (chloroplast)
   Genes: LOC100193796 or lcl_NC_050105.1_prot_NP_001317697.1_2734

3. D-glycerate:NAD+ 2-oxidoreductase, EC 1.1.1.26, 1.1.1.29, 1.1.1.81
   NAD+ + Glycerate ⇌ NADH + Hydroxypyruvate  (chloroplast)
   Note: Imported from aragem model, gpr from Uniprot

Genes: LOC100193796, lcl_NC_050105.1_prot_NP_001317697.1_2734, lcl_NC_001666.2_prot_NP_043033.1_31, lcl_NC_050096.1_prot_XP_035820118.1_5079, lcl_NC_050097.1_prot_XP_035821353.1_5056, lcl_NW_023366795.1_prot_XP_035819555.1_10, lcl_NW_023366875.1_prot_XP_035819608.1_3, lcl_NW_023366902.1_prot_XP_035819618.1_1, lcl_NW_023366939.1_prot_XP_035819636.1_2, lcl_NW_023366959.1_prot_XP_035819659.1_8, lcl_NW_023366969.1_prot_XP_035819667.1_2, lcl_NW_023366970.1_prot_XP_035819673.1_2, lcl_NW_023366970.1_prot_XP_035819683.1_9, lcl_NW_023367091.1_prot_XP_035819747.1_6, At1g67090, At5g38410, At5g38420, At5g38430